1653434.0 (lanl/friendlyNets): genome-scale metabolic model of Sellimonas intestinalis
File 1653434.0.xml in the GitHub repository lanl/friendlyNets.

The model has 1030 reactions, 1009 metabolites and 735 genes. Metabolites by compartment: cytosol 922, extracellular space 87.
The model file names no subsystems; reactions are grouped by the subsystem or pathway that their identifiers have in BiGG, VMH, KEGG or MetaCyc, so a group may be only a fragment of its pathway.

Subsystems (reactions, genes):
- Reactions with no subsystem: 251, 203
- Transport: 97, 128
- Exchange and demand reactions: 90, 0
- Purine metabolism: 53, 44
- Pyrimidine metabolism: 39, 28
- Porphyrin and chlorophyll metabolism: 32, 22
- Arginine and proline metabolism: 25, 37
- Fatty acid biosynthesis: 24, 13
- Glycine, serine and threonine metabolism: 22, 29
- Phenylalanine, tyrosine and tryptophan biosynthesis: 21, 18
- Cysteine and methionine metabolism: 17, 23
- Alanine, aspartate and glutamate metabolism: 17, 28
- Pentose phosphate pathway: 16, 18
- Glycolysis / Gluconeogenesis: 15, 22
- Lysine biosynthesis: 14, 11
- Terpenoid backbone biosynthesis: 14, 9
- Nicotinate and nicotinamide metabolism: 13, 11
- Galactose metabolism: 13, 16
- Pantothenate and CoA biosynthesis: 12, 8
- Amino sugar and nucleotide sugar metabolism: 12, 12
- Histidine metabolism: 11, 13
- Valine, leucine and isoleucine biosynthesis: 11, 11
- Ubiquinone and other terpenoid-quinone biosynthesis: 11, 4
- Starch and sucrose metabolism: 9, 11
- Pentose and glucuronate interconversions: 9, 11
- One carbon pool by folate: 9, 8
- biotin biosynthesis I: 9, 4
- Thiamine metabolism: 8, 6
- Peptidoglycan biosynthesis: 7, 6
- Vitamin B6 metabolism: 7, 5
- Pyruvate metabolism: 7, 10
- Citrate cycle (TCA cycle): 6, 6
- Methane metabolism: 6, 6
- Propanoate metabolism: 6, 12
- Streptomycin biosynthesis: 5, 9
- Fructose and mannose metabolism: 5, 3
- Folate biosynthesis: 5, 5
- Glycerophospholipid metabolism: 5, 3
- Carbon fixation in photosynthetic organisms: 5, 5
- Biotin metabolism: 5, 2
- Valine, leucine and isoleucine degradation: 4, 2
- Glyoxylate and dicarboxylate metabolism: 4, 6
- molybdenum cofactor biosynthesis: 4, 5
- D-Glutamine and D-glutamate metabolism: 3, 3
- Sulfur metabolism: 3, 3
- Glycerolipid metabolism: 3, 6
- ubiquinol-8 biosynthesis (eukaryotic): 3, 0
- Taurine and hypotaurine metabolism: 2, 2
- Phenylalanine metabolism: 2, 6
- Phosphonate and phosphinate metabolism: 2, 2
- Riboflavin metabolism: 2, 2
- Lipoic acid metabolism: 2, 1
- Butanoate metabolism: 2, 3
- adenosylcobalamin biosynthesis II (aerobic): 2, 1
- D-Alanine metabolism: 2, 3
- long-chain fatty acid activation: 2, 1
- superpathway of chorismate metabolism: 2, 0
- UDP-N-acetylmuramoyl-pentapeptide biosynthesis III (meso-diaminopimelate containing): 2, 0
- L-methionine biosynthesis I: 2, 0
- sulfide oxidation III (persulfide dioxygenase): 2, 0
- Biosynthesis of siderophore group nonribosomal peptides: 1, 1
- S-adenosyl-L-methionine cycle I: 1, 1
- (aminomethyl)phosphonate degradation: 1, 1
- Steroid hormone biosynthesis: 1, 1
- L-lysine biosynthesis I: 1, 1
- superoxide radicals degradation: 1, 1
- rubber biosynthesis: 1, 1
- glycerol degradation V: 1, 3
- Glutathione metabolism: 1, 7
- ATP biosynthesis: 1, 7
- ophiobolin F biosynthesis: 1, 1
- Selenocompound metabolism: 1, 1
- Benzoate degradation: 1, 1
- L-ascorbate degradation I (bacterial, anaerobic): 1, 1
- beta-Alanine metabolism: 1, 3
- Aminobenzoate degradation: 1, 1
- Lipopolysaccharide biosynthesis: 1, 2
- 9-decynoate biosynthesis: 1, 2
- sedoheptulose bisphosphate bypass: 1, 3
- thiamine diphosphate biosynthesis I (E. coli): 1, 1
- L-lysine degradation V: 1, 1
- pyruvate fermentation to acetate and lactate I: 1, 1
- S-methyl-5'-thioadenosine degradation III: 1, 1
- methylerythritol phosphate pathway I: 1, 1
- glycogen degradation I: 1, 2
- Nitrogen metabolism: 1, 0
- Lysine degradation: 1, 0
- Tryptophan metabolism: 1, 0
- L-lysine degradation VII: 1, 0
- poly(ribitol phosphate) wall teichoic acid biosynthesis I (B. subtilis): 1, 0
- enterobacterial common antigen biosynthesis: 1, 0
- trehalose biosynthesis I: 1, 0
- pyridoxal 5'-phosphate biosynthesis II: 1, 0
- L-histidine degradation V: 1, 0
- mixed acid fermentation: 1, 0
- L-cysteine degradation II: 1, 0
- sulfur oxidation II (Fe+3-dependent): 1, 0

Biomass reaction biomass: 0.00719528 Siroheme + 0.00719528 Mn2+ + 0.00309563 glycerol teichoic acid (n=45), linked, unsubstituted + 0.0251172 Phosphatidylglycerol dioctadecanoyl + 0.00309563 Stearoyllipoteichoic acid (n=24), linked, glucose substituted + 0.0251172 phosphatidylethanolamine dioctadecanoyl + 0.00719528 Heme + 0.0251172 Stearoylcardiolipin (B. subtilis) + 0.00309563 Stearoyllipoteichoic acid (n=24), linked, N-acetyl-D-glucosamine + 0.00309563 glycerol teichoic acid (n=45), linked, D-ala substituted + 0.00309563 tcam + 0.00719528 Ca2+ + 0.00719528 Zn2+ + 0.00309563 glycerol teichoic acid (n=45), linked, glucose substituted + 0.0116907 dGTP + 0.00719528 S-Adenosyl-L-methionine + 0.409331 Glycine + 0.176189 L-Phenylalanine + RNA transcription + Protein biosynthesis + 0.161028 L-Proline + 0.00719528 Calomide + 0.00719528 Tetrahydrofolate + 0.00719528 FAD + 0.0544956 L-Tryptophan + 0.0151845 TTP + 0.0424026 GTP + 0.11104 L-Tyrosine + 0.186842 L-Threonine + 0.00309563 Stearoyllipoteichoic acid (n=24), linked, unsubstituted + 0.267561 L-Alanine + 0.00719528 Sulfate + 0.0261242 CTP + 0.261005 L-Glutamine + 41.2914 ATP + 0.00719528 NADP + 0.056954 L-Cysteine + 0.00719528 Fe2+ + 0.00719528 BIOT + 0.193398 L-Arginine + 0.00719528 Putrescine + 0.34746 L-Leucine + 0.00719528 UDP-N-acetylglucosamine + 0.00719528 CoA + 0.00719528 ACP + 0.00719528 Spermidine + 0.148326 L-Aspartate + 0.00719528 TPP + 0.00719528 Mg + 0.00309563 Bactoprenyl diphosphate + 0.00719528 NAD + DNA replication + 0.261005 L-Glutamate + 0.00309563 Peptidoglycan polymer (n subunits) + 0.0151845 dATP + 0.00719528 FMN + 0.00719528 K+ + 0.216753 L-Serine + 0.00719528 GSH + 0.00719528 Menaquinone 8 + 0.307716 L-Valine + 0.148326 L-Asparagine + 41.257 H+ + 0.00309563 Stearoyllipoteichoic acid (n=24), linked, D-alanine substituted + 0.0819482 L-Histidine + 0.113498 L-Methionine + 0.00719528 Cl- + 0.0116907 dCTP + 0.00719528 Riboflavin + 0.270429 L-Isoleucine + 0.0282247 UTP + 0.00719528 5-Methyltetrahydrofolate + 0.00719528 fe3 + 0.323695 L-Lysine + 0.00719528 10-Formyltetrahydrofolate + 0.00719528 Ubiquinone-8 + 0.00719528 Co2+ + 0.00719528 Cu2+ + 0.00719528 Pyridoxal phosphate + 0.00719528 2-Demethylmenaquinone 8 => 0.00719528 apo-ACP + Biomass + 0.00719528 Cobinamide + 41.2498 Phosphate + 0.00719528 Dimethylbenzimidazole + 41.257 ADP + 0.0123825 Peptidoglycan polymer (n-1 subunits) + 45.354 H2O + 0.184897 PPi